One subsystem of S51_minglc_871_04-11-2021 (andreas-wagner-uzh/community-assembly-2022), a genome-scale metabolic model of an organism or community that the file does not name: 9 reactions.
The model file names no subsystems; reactions are grouped by the subsystem or pathway that their identifiers have in BiGG, VMH, KEGG or MetaCyc, so a group may be only a fragment of its pathway.

- 2ddg6p <-> Pyruvate + Glyceraldehyde3-phosphate in the cytosol. 2-dehydro-3-deoxy-D-gluconate-6-phosphate, no gene assigned.
- 2ddglcn <-> Pyruvate + glyald in the cytosol. 2-dehydro-3-deoxy-D-gluconate D-glyceraldehyde-lyase (pyruvate-forming), no gene assigned.
- Glyceraldehyde3-phosphate + s7p -> ribose-5-phosphate + D-Xylulose5-phosphate in the cytosol. Sedoheptulose-7-phosphate:D-glyceraldehyde-3-phosphate, no gene assigned.
- O2 + beta-D-Glucose -> H2O2 + Gluconolactone in the cytosol. beta-D-Glucose:oxygen 1-oxidoreductase, no gene assigned.
- H2O + Gluconolactone -> glcn in the cytosol. D-Glucono-1,5-lactone lactonohydrolase, no gene assigned.
- NADP + glcn <-> NADPH + H+ + 2dhguln in the cytosol. D-gluconate:NADP+ oxidoreductase, no gene assigned.
- glcn -> H2O + 2ddglcn in the cytosol. D-gluconate hydro-lyase, no gene assigned.
- Formaldehyde + ru5p-D -> D-arabino-6-Phospho-hex-3-ulose in the cytosol. D-arabino-3-Hexulose 6-phosphate formaldehyde-lyase, no gene assigned.
- NADP + beta-D-Glucose 6-phosphate -> NADPH + H+ + 6pgl in the cytosol. beta-D-Glucose-6-phosphate:NADP+ 1-oxoreductase, no gene assigned.

Subsystem: Pentose phosphate pathway